Path2Models BMID000000141221: Phenylpropanoid biosynthesis
Organism: Pectobacterium carotovorum subsp. carotovorum (strain PC1)
4 reactions and 4 genes.
The model assigns no subsystems; reactions are grouped by the KEGG pathway of their KEGG reaction, so a group may be only a fragment of its pathway. Arrows are two-way because the pipeline did not curate directions.

1. Donor:hydrogen-peroxide oxidoreductase (MNXR15520_i), EC 1.11.1.21, 1.11.1.7
   4-hydroxycinnamyl alcohol ⇌ p-hydroxyphenyl lignin  (intracellular)
   Genes: PC1_2402

2. Donor:hydrogen-peroxide oxidoreductase (MNXR15083_i), EC 1.11.1.21, 1.11.1.7
   coniferol ⇌ guaiacyl lignin  (intracellular)
   Genes: PC1_2402

3. Donor:hydrogen-peroxide oxidoreductase (MNXR35951_i), EC 1.11.1.21, 1.11.1.7
   sinapyl alcohol ⇌ syringal lignin  (intracellular)
   Genes: PC1_2402

4. beta-D-Glucosyl-2-coumarinate glucohydrolase (MNXR942_i), EC 3.2.1.21
   H2O + cis-beta-D-glucosyl-2-hydroxycinnamate ⇌ cis-2-coumarate + D-glucopyranose  (intracellular)
   Genes: PC1_1547 or PC1_3307 or PC1_3468

Genes: PC1_2402, PC1_1547, PC1_3307, PC1_3468